Pathway: Nucleotide metabolism - Klebsiella pneumoniae subsp. pneumoniae KPNIH32
KEGG pathway kpg01232
Organism: Klebsiella pneumoniae subsp. pneumoniae KPNIH32 (Prokaryotes > Bacteria > Enterobacteria > Klebsiella)
Derived from the reference map by orthology, which does not show that the pathway is active here.
Class: Pathway map

[Deoxyribonucleotide biosynthesis, ADP/GDP/CDP/UDP => dATP/dGTP/dCTP/dUTP (module M00053, complete in this genome)]
Step 1: ADP => dADP. dADP + Thioredoxin disulfide + H2O <=> Thioredoxin + ADP (R02017, EC 1.17.4.1). Catalysed by ribonucleoside-diphosphate reductase alpha chain: KPNIH32_19060, KPNIH32_21350; ribonucleoside-diphosphate reductase beta chain: KPNIH32_19065, KPNIH32_21355.
Step 2: dADP <=> dATP. ATP + dADP <=> ADP + dATP (R01137, EC 2.7.4.6). Catalysed by nucleoside-diphosphate kinase: KPNIH32_20410.
Step 3: New starting compound: GDP => dGDP. dGDP + Thioredoxin disulfide + H2O <=> GDP + Thioredoxin (R02019, EC 1.17.4.1). Catalysed by ribonucleoside-diphosphate reductase alpha chain: KPNIH32_19060, KPNIH32_21350; ribonucleoside-diphosphate reductase beta chain: KPNIH32_19065, KPNIH32_21355.
Step 4: dGDP <=> dGTP. ATP + dGDP <=> ADP + dGTP (R01857, EC 2.7.4.6). Catalysed by nucleoside-diphosphate kinase: KPNIH32_20410.
Step 5: New starting compound: CDP => dCDP. dCDP + Thioredoxin disulfide + H2O <=> Thioredoxin + CDP (R02024, EC 1.17.4.1). Catalysed by ribonucleoside-diphosphate reductase alpha chain: KPNIH32_19060, KPNIH32_21350; ribonucleoside-diphosphate reductase beta chain: KPNIH32_19065, KPNIH32_21355.
Step 6: dCDP <=> dCTP. ATP + dCDP <=> ADP + dCTP (R02326, EC 2.7.4.6). Catalysed by nucleoside-diphosphate kinase: KPNIH32_20410.
Step 7: New starting compound: UDP <=> dUDP. dUDP + Thioredoxin disulfide + H2O <=> Thioredoxin + UDP (R02018, EC 1.17.4.1). Catalysed by ribonucleoside-diphosphate reductase alpha chain: KPNIH32_19060, KPNIH32_21350; ribonucleoside-diphosphate reductase beta chain: KPNIH32_19065, KPNIH32_21355.
Step 8: dUDP <=> dUTP. ATP + dUDP <=> ADP + dUTP (R02331, EC 2.7.4.6). Catalysed by nucleoside-diphosphate kinase: KPNIH32_20410.

[Pyrimidine deoxyribonucleotide biosynthesis, UDP => dTTP (module M00938, complete in this genome)]
Step 1: UDP <=> dUDP. Reaction R02018 (KPNIH32_19060, KPNIH32_21350, KPNIH32_19065, KPNIH32_21355), as in step 7 of module M00053.
Step 2: dUDP <=> dUTP. Reaction R02331 (KPNIH32_20410), as in step 8 of module M00053.
Step 3: dUTP => dUMP. dUTP + H2O <=> dUMP + Diphosphate (R02100, EC 3.6.1.23). Catalysed by dUTP diphosphatase: KPNIH32_26795.
Step 4: dUMP => dTMP. dUMP + 5,10-Methylenetetrahydrofolate <=> Dihydrofolate + dTMP (R02101, EC 2.1.1.45). Catalysed by thymidylate synthase: KPNIH32_22485.
Step 5: dTMP => dTDP. ATP + dTMP <=> ADP + dTDP (R02094, EC 2.7.4.9). Catalysed by dTMP kinase: KPNIH32_10220.
Step 6: dTDP <=> dTTP. ATP + dTDP <=> ADP + dTTP (R02093, EC 2.7.4.6). Catalysed by nucleoside-diphosphate kinase: KPNIH32_20410.

[Guanine ribonucleotide biosynthesis, IMP => GDP,GTP (module M00050, complete in this genome)]
Step 1: IMP => Xanthosine 5'-phosphate. IMP + NAD+ + H2O <=> Xanthosine 5'-phosphate + NADH + H+ (R01130, EC 1.1.1.205). Catalysed by IMP dehydrogenase: KPNIH32_20355.
Step 2: Xanthosine 5'-phosphate => GMP. ATP + Xanthosine 5'-phosphate + Ammonia <=> AMP + Diphosphate + GMP (R01230, EC 6.3.5.2). Catalysed by GMP synthase (glutamine-hydrolysing): KPNIH32_13925, KPNIH32_14120, guaA (KPNIH32_20350). Alternatively: ATP + Xanthosine 5'-phosphate + L-Glutamine + H2O <=> AMP + Diphosphate + GMP + L-Glutamate (R01231, EC 6.3.5.2). Catalysed by GMP synthase (glutamine-hydrolysing): KPNIH32_13925, KPNIH32_14120, guaA.
Step 3: GMP <=> GDP. ATP + GMP <=> ADP + GDP (R00332, EC 2.7.4.8). Catalysed by guanylate kinase: gmk (KPNIH32_26875).
Step 4: GDP <=> GTP. ATP + GDP <=> ADP + GTP (R00330, EC 2.7.4.6). Catalysed by nucleoside-diphosphate kinase: KPNIH32_20410.

[Pyrimidine ribonucleotide biosynthesis, UMP => UDP/UTP,CDP/CTP (module M00052, complete in this genome)]
Step 1: UMP <=> UDP. ATP + UMP <=> ADP + UDP (R00158, EC 2.7.4.22). Catalysed by uridylate kinase: KPNIH32_04825.
Step 2: UDP <=> UTP. ATP + UDP <=> ADP + UTP (R00156, EC 2.7.4.6). Catalysed by nucleoside-diphosphate kinase: KPNIH32_20410.
Step 3: UTP => CTP. ATP + UTP + Ammonia <=> ADP + Orthophosphate + CTP (R00571, EC 6.3.4.2). Catalysed by CTP synthase: pyrG (KPNIH32_21975). Alternatively: ATP + UTP + L-Glutamine + H2O <=> ADP + Orthophosphate + CTP + L-Glutamate (R00573, EC 6.3.4.2). Catalysed by CTP synthase: pyrG.
Step 4: CTP <=> CDP. ATP + CDP <=> ADP + CTP (R00570, EC 2.7.4.6). Catalysed by nucleoside-diphosphate kinase: KPNIH32_20410.

[Adenine ribonucleotide biosynthesis, IMP => ADP,ATP (module M00049, complete in this genome)]
Step 1: IMP => N6-(1,2-Dicarboxyethyl)-AMP. GTP + IMP + L-Aspartate <=> GDP + Orthophosphate + N6-(1,2-Dicarboxyethyl)-AMP (R01135, EC 6.3.4.4). Catalysed by adenylosuccinate synthase: KPNIH32_02320.
Step 2: N6-(1,2-Dicarboxyethyl)-AMP => AMP. N6-(1,2-Dicarboxyethyl)-AMP <=> Fumarate + AMP (R01083, EC 4.3.2.2). Catalysed by adenylosuccinate lyase: KPNIH32_10410.
Step 3: AMP <=> ADP. ATP + AMP <=> 2 ADP (R00127, EC 2.7.4.3). Catalysed by adenylate kinase: adk (KPNIH32_06275).
Step 4: ADP <=> ATP. ATP + NDP <=> ADP + Nucleoside triphosphate (R00331, EC 2.7.4.6). Catalysed by nucleoside-diphosphate kinase: KPNIH32_20410.

[Adenine ribonucleotide degradation, AMP => Urate (module M00958, partly present)]
Step 1: AMP => IMP. Reaction R00181. No gene is listed for this step.
Step 2: IMP => Inosine. IMP + H2O <=> Inosine + Orthophosphate (R01126, EC 3.1.3.5, 3.1.3.-). Catalysed by 5'-nucleotidase: KPNIH32_07975; 5'/3'-nucleotidase: surE (KPNIH32_21875); 5'-nucleotidase / UDP-sugar diphosphatase: ushA (KPNIH32_06310); GMP/IMP 5'-nucleotidase: KPNIH32_25685.
Step 3: From the substrate of step 1: AMP => Adenosine. AMP + H2O <=> Adenosine + Orthophosphate (R00183, EC 3.1.3.5). Catalysed by 5'-nucleotidase: KPNIH32_07975; 5'/3'-nucleotidase: surE; 5'-nucleotidase / UDP-sugar diphosphatase: ushA.
Step 4: Adenosine => Inosine. Adenosine + H2O <=> Inosine + Ammonia (R01560, EC 3.5.4.4). Catalysed by adenosine deaminase: KPNIH32_14870; purine-nucleoside/S-methyl-5'-thioadenosine phosphorylase / adenosine deaminase: KPNIH32_15665, KPNIH32_20760.
Step 5: Inosine <=> Hypoxanthine. Inosine + Orthophosphate <=> Hypoxanthine + alpha-D-Ribose 1-phosphate (R01863, EC 2.4.2.1). Catalysed by purine-nucleoside phosphorylase: deoD (KPNIH32_03730); purine-nucleoside/S-methyl-5'-thioadenosine phosphorylase / adenosine deaminase: KPNIH32_15665, KPNIH32_20760; purine/pyrimidine-nucleoside phosphorylase: KPNIH32_05650.
Step 6: Hypoxanthine => Xanthine. Reaction R01768 or R01769. No gene is listed for this step.
Step 7: Xanthine => Urate. Reaction R02103 or R02107. No gene is listed for this step.

[Guanine ribonucleotide degradation, GMP => Urate (module M00959, partly present)]
Step 1: GMP => Guanosine. GMP + H2O <=> Guanosine + Orthophosphate (R01227, EC 3.1.3.5, 3.1.3.-). Catalysed by 5'-nucleotidase: KPNIH32_07975; 5'/3'-nucleotidase: surE; 5'-nucleotidase / UDP-sugar diphosphatase: ushA; GMP/IMP 5'-nucleotidase: KPNIH32_25685.
Step 2: Guanosine <=> Guanine. Guanosine + Orthophosphate <=> Guanine + alpha-D-Ribose 1-phosphate (R02147, EC 2.4.2.1). Catalysed by purine-nucleoside phosphorylase: deoD; purine-nucleoside/S-methyl-5'-thioadenosine phosphorylase / adenosine deaminase: KPNIH32_15665, KPNIH32_20760; purine/pyrimidine-nucleoside phosphorylase: KPNIH32_05650.
Step 3: Guanine => Xanthine. Guanine + H2O <=> Xanthine + Ammonia (R01676, EC 3.5.4.3). Catalysed by guanine deaminase: KPNIH32_13995, KPNIH32_19530.
Step 4: Xanthine => Urate. Reaction R02103 or R02107. No gene is listed for this step.

[Further reactions]
AMP => Adenine. AMP + H2O <=> Adenine + D-Ribose 5-phosphate (R00182, EC 3.2.2.4). Catalysed by AMP nucleosidase: KPNIH32_17890; pyrimidine/purine-5'-nucleotide nucleosidase: KPNIH32_22045.
Adenine <=> AMP. AMP + Diphosphate <=> Adenine + 5-Phospho-alpha-D-ribose 1-diphosphate (R00190, EC 2.4.2.7). Catalysed by adenine phosphoribosyltransferase: KPNIH32_06250.
Adenine => Hypoxanthine. Adenine + H2O <=> Hypoxanthine + Ammonia (R01244, EC 3.5.4.2). Catalysed by adenine deaminase: KPNIH32_18605.
Hypoxanthine => IMP. IMP + Diphosphate <=> Hypoxanthine + 5-Phospho-alpha-D-ribose 1-diphosphate (R01132, EC 2.4.2.8). Catalysed by hypoxanthine phosphoribosyltransferase: KPNIH32_04550.
GMP => IMP. IMP + Ammonia + NADP+ <=> GMP + NADPH + H+ (R01134, EC 1.7.1.7). Catalysed by GMP reductase: KPNIH32_04390.
dGTP => Deoxyguanosine. dGTP + H2O <=> Deoxyguanosine + Triphosphate (R01856, EC 3.1.5.1). Catalysed by dGTPase: dgt (KPNIH32_04780).
dGMP => Deoxyguanosine. dGMP + H2O <=> Deoxyguanosine + Orthophosphate (R01968, EC 3.1.3.5, 3.1.3.89). Catalysed by 5'-nucleotidase: KPNIH32_07975; 5'/3'-nucleotidase: surE; 5'-deoxynucleotidase: KPNIH32_19265; 5'-nucleotidase / UDP-sugar diphosphatase: ushA.
Deoxyguanosine <=> Guanine. Deoxyguanosine + Orthophosphate <=> Guanine + 2-Deoxy-D-ribose 1-phosphate (R01969, EC 2.4.2.1). Catalysed by purine-nucleoside phosphorylase: deoD.
Guanine => GMP. GMP + Diphosphate <=> Guanine + 5-Phospho-alpha-D-ribose 1-diphosphate (R01229, EC 2.4.2.22, 2.4.2.8). Catalysed by hypoxanthine phosphoribosyltransferase: KPNIH32_04550; xanthine phosphoribosyltransferase: KPNIH32_05160.
dGMP <=> dGDP. ATP + dGMP <=> ADP + dGDP (R02090, EC 2.7.4.8). Catalysed by guanylate kinase: gmk.
CMP => Cytosine. CMP + H2O <=> Cytosine + D-Ribose 5-phosphate (R00510, EC 3.2.2.10). Catalysed by pyrimidine/purine-5'-nucleotide nucleosidase: KPNIH32_22045.
Cytosine => Uracil. Cytosine + H2O <=> Uracil + Ammonia (R00974, EC 3.5.4.1). Catalysed by cytosine/creatinine deaminase: KPNIH32_07640, KPNIH32_15275, KPNIH32_25585.
Uracil => UMP. UMP + Diphosphate <=> Uracil + 5-Phospho-alpha-D-ribose 1-diphosphate (R00966, EC 2.4.2.9). Catalysed by uracil phosphoribosyltransferase: upp (KPNIH32_20005).
UMP => Uridine. UMP + H2O <=> Uridine + Orthophosphate (R00963, EC 3.1.3.5, 3.1.3.-). Catalysed by 5'-nucleotidase: KPNIH32_07975; 5'/3'-nucleotidase: surE; pyrimidine 5'-nucleotidase: KPNIH32_03680; 5'-nucleotidase / UDP-sugar diphosphatase: ushA.
Uridine => UMP. ATP + Uridine <=> ADP + UMP (R00964, EC 2.7.1.48). Catalysed by uridine kinase: KPNIH32_18420.
UMP => Uracil. UMP + H2O <=> Uracil + D-Ribose 5-phosphate (R12955, EC 3.2.2.10). Catalysed by pyrimidine/purine-5'-nucleotide nucleosidase: KPNIH32_22045.
Uridine => UMP. GTP + Uridine <=> GDP + UMP (R00968, EC 2.7.1.48). Catalysed by uridine kinase: KPNIH32_18420.
Uridine => Uracil. Uridine + H2O <=> Uracil + D-Ribose (R01080, EC 3.2.2.3, 3.2.2.8). Catalysed by pyrimidine-specific ribonucleoside hydrolase: rihA (KPNIH32_14615); non-specific riboncleoside hydrolase: KPNIH32_03940.
Uridine <=> Uracil. Uridine + Orthophosphate <=> Uracil + alpha-D-Ribose 1-phosphate (R01876, EC 2.4.2.2, 2.4.2.3). Catalysed by uridine phosphorylase: KPNIH32_00945; purine/pyrimidine-nucleoside phosphorylase: KPNIH32_05650.
CMP => Cytidine. CMP + H2O <=> Cytidine + Orthophosphate (R00511, EC 3.1.3.5, 3.1.3.-). Catalysed by 5'-nucleotidase: KPNIH32_07975; 5'/3'-nucleotidase: surE; pyrimidine 5'-nucleotidase: KPNIH32_03680; 5'-nucleotidase / UDP-sugar diphosphatase: ushA.
Cytidine => CMP. ATP + Cytidine <=> ADP + CMP (R00513, EC 2.7.1.48). Catalysed by uridine kinase: KPNIH32_18420.
CMP <=> CDP. ATP + CMP <=> ADP + CDP (R00512, EC 2.7.4.25). Catalysed by CMP/dCMP kinase: cmk (KPNIH32_09460).
Cytidine => CMP. GTP + Cytidine <=> GDP + CMP (R00517, EC 2.7.1.48). Catalysed by uridine kinase: KPNIH32_18420.
Cytidine => Uridine. Cytidine + H2O <=> Uridine + Ammonia (R01878, EC 3.5.4.5). Catalysed by cytidine deaminase: KPNIH32_18755.
Cytidine => Cytosine. Cytidine + H2O <=> Cytosine + D-Ribose (R02137, EC 3.2.2.8). Catalysed by pyrimidine-specific ribonucleoside hydrolase: rihA; non-specific riboncleoside hydrolase: KPNIH32_03940.
Cytidine <=> Cytosine. Cytidine + Orthophosphate <=> Cytosine + alpha-D-Ribose 1-phosphate (R02296, EC 2.4.2.2). Catalysed by purine/pyrimidine-nucleoside phosphorylase: KPNIH32_05650.
dCTP => dCMP. dCTP + H2O <=> dCMP + Diphosphate (R01668, EC 3.6.1.65). Catalysed by (d)CTP diphosphatase: KPNIH32_10850.
dUMP => dUDP. ATP + dUMP <=> ADP + dUDP (R02098, EC 2.7.4.9). Catalysed by dTMP kinase: KPNIH32_10220.
dUMP => Deoxyuridine. dUMP + H2O <=> Deoxyuridine + Orthophosphate (R02102, EC 3.1.3.5, 3.1.3.89, 3.1.3.-). Catalysed by 5'-nucleotidase: KPNIH32_07975; 5'/3'-nucleotidase: surE; 5'-deoxynucleotidase: KPNIH32_19265; pyrimidine 5'-nucleotidase: KPNIH32_03680; 5'-nucleotidase / UDP-sugar diphosphatase: ushA.
Deoxyuridine => dUMP. ATP + Deoxyuridine <=> ADP + dUMP (R02099, EC 2.7.1.21). Catalysed by thymidine kinase: KPNIH32_16140.
dCMP => Deoxycytidine. dCMP + H2O <=> Deoxycytidine + Orthophosphate (R01664, EC 3.1.3.5, 3.1.3.89, 3.1.3.-). Catalysed by 5'-nucleotidase: KPNIH32_07975; 5'/3'-nucleotidase: surE; 5'-deoxynucleotidase: KPNIH32_19265; pyrimidine 5'-nucleotidase: KPNIH32_03680; 5'-nucleotidase / UDP-sugar diphosphatase: ushA.
dCMP <=> dCDP. ATP + dCMP <=> ADP + dCDP (R01665, EC 2.7.4.25). Catalysed by CMP/dCMP kinase: cmk.
Deoxycytidine => Deoxyuridine. Deoxycytidine + H2O <=> Deoxyuridine + Ammonia (R02485, EC 3.5.4.5). Catalysed by cytidine deaminase: KPNIH32_18755.
dCTP => dUTP. dCTP + H2O <=> dUTP + Ammonia (R02325, EC 3.5.4.13). Catalysed by dCTP deaminase: KPNIH32_18415.
dTMP => Thymidine. dTMP + H2O <=> Thymidine + Orthophosphate (R01569, EC 3.1.3.5, 3.1.3.89, 3.1.3.-). Catalysed by 5'-nucleotidase: KPNIH32_07975; 5'/3'-nucleotidase: surE; 5'-deoxynucleotidase: KPNIH32_19265; pyrimidine 5'-nucleotidase: KPNIH32_03680; 5'-nucleotidase / UDP-sugar diphosphatase: ushA.
Thymidine => dTMP. ATP + Thymidine <=> ADP + dTMP (R01567, EC 2.7.1.21). Catalysed by thymidine kinase: KPNIH32_16140.
dTMP => Thymine. dTMP + H2O <=> Thymine + 2-Deoxy-D-ribose 1-phosphate (R12956, EC 3.2.2.10). Catalysed by pyrimidine/purine-5'-nucleotide nucleosidase: KPNIH32_22045.
Thymidine <=> Thymine. Thymidine + Orthophosphate <=> Thymine + 2-Deoxy-D-ribose 1-phosphate (R01570, EC 2.4.2.2, 2.4.2.4). Catalysed by thymidine phosphorylase: KPNIH32_03720; purine/pyrimidine-nucleoside phosphorylase: KPNIH32_05650.
dTTP => dTMP. dTTP + H2O <=> dTMP + Diphosphate (R11323, EC 3.6.1.9, 3.6.1.-). Catalysed by nucleoside triphosphate diphosphatase: mazG (KPNIH32_21980); nucleoside triphosphate pyrophosphatase: KPNIH32_24990.
Inosine <=> IMP. ATP + Inosine <=> ADP + IMP (R01131, EC 2.7.1.73). Catalysed by inosine kinase: KPNIH32_06285.
Adenosine <=> Adenine. Adenosine + Orthophosphate <=> Adenine + alpha-D-Ribose 1-phosphate (R01561, EC 2.4.2.1). Catalysed by purine-nucleoside phosphorylase: deoD; purine-nucleoside/S-methyl-5'-thioadenosine phosphorylase / adenosine deaminase: KPNIH32_15665, KPNIH32_20760; purine/pyrimidine-nucleoside phosphorylase: KPNIH32_05650.
Xanthine => Xanthosine 5'-phosphate. Xanthosine 5'-phosphate + Diphosphate <=> Xanthine + 5-Phospho-alpha-D-ribose 1-diphosphate (R02142, EC 2.4.2.22, 2.4.2.8). Catalysed by hypoxanthine phosphoribosyltransferase: KPNIH32_04550; xanthine phosphoribosyltransferase: KPNIH32_05160.
Xanthosine 5'-phosphate => Xanthosine. Xanthosine 5'-phosphate + H2O <=> Xanthosine + Orthophosphate (R02719, EC 3.1.3.5). Catalysed by 5'-nucleotidase: KPNIH32_07975; 5'/3'-nucleotidase: surE; 5'-nucleotidase / UDP-sugar diphosphatase: ushA.
Xanthosine <=> Xanthine. Xanthosine + Orthophosphate <=> Xanthine + alpha-D-Ribose 1-phosphate (R02297, EC 2.4.2.1). Catalysed by purine-nucleoside phosphorylase: deoD; purine/pyrimidine-nucleoside phosphorylase: KPNIH32_05650.
ATP => AMP. ATP + H2O <=> AMP + Diphosphate (R00087, EC 3.6.1.9). Catalysed by nucleoside triphosphate diphosphatase: mazG.
ATP => dATP. ATP + Formate <=> dATP + CO2 + H2O (R11634, EC 1.1.98.6). Catalysed by ribonucleoside-triphosphate reductase (formate): KPNIH32_02670.
GTP => GMP. GTP + H2O <=> GMP + Diphosphate (R00426, EC 3.6.1.9). Catalysed by nucleoside triphosphate diphosphatase: mazG.
GTP => dGTP. GTP + Formate <=> dGTP + CO2 + H2O (R11633, EC 1.1.98.6). Catalysed by ribonucleoside-triphosphate reductase (formate): KPNIH32_02670.
UTP => UMP. UTP + H2O <=> UMP + Diphosphate (R00662, EC 3.6.1.9, 3.6.1.-). Catalysed by nucleoside triphosphate diphosphatase: mazG; nucleoside triphosphate pyrophosphatase: KPNIH32_24990; UTP pyrophosphatase: KPNIH32_24260.
UTP => dUTP. UTP + Formate <=> dUTP + CO2 + H2O (R11635, EC 1.1.98.6). Catalysed by ribonucleoside-triphosphate reductase (formate): KPNIH32_02670.
CTP => CMP. CTP + H2O <=> CMP + Diphosphate (R00515, EC 3.6.1.65, 3.6.1.9, 3.6.1.-). Catalysed by nucleoside triphosphate diphosphatase: mazG; nucleoside triphosphate pyrophosphatase: KPNIH32_24990; (d)CTP diphosphatase: KPNIH32_10850.
CTP => dCTP. CTP + Formate <=> dCTP + CO2 + H2O (R11636, EC 1.1.98.6). Catalysed by ribonucleoside-triphosphate reductase (formate): KPNIH32_02670.
Guanosine <=> GMP. ATP + Guanosine <=> ADP + GMP (R01228, EC 2.7.1.73). Catalysed by inosine kinase: KPNIH32_06285.
XTP => Xanthosine 5'-phosphate. XTP + H2O <=> Xanthosine 5'-phosphate + Diphosphate (R02720, EC 3.6.1.66). Catalysed by XTP/dITP diphosphohydrolase: KPNIH32_23305.
dIDP <=> dITP. ATP + dIDP <=> ADP + dITP (R03530, EC 2.7.4.6). Catalysed by nucleoside-diphosphate kinase: KPNIH32_20410.
dITP => 2'-Deoxyinosine 5'-phosphate. dITP + H2O <=> 2'-Deoxyinosine 5'-phosphate + Diphosphate (R03531, EC 3.6.1.66). Catalysed by XTP/dITP diphosphohydrolase: KPNIH32_23305.
2'-Deoxyinosine 5'-phosphate => Deoxyinosine. 2'-Deoxyinosine 5'-phosphate + H2O <=> Deoxyinosine + Orthophosphate (R12958, EC 3.1.3.5, 3.1.3.89). Catalysed by 5'-nucleotidase: KPNIH32_07975; 5'/3'-nucleotidase: surE; 5'-deoxynucleotidase: KPNIH32_19265; 5'-nucleotidase / UDP-sugar diphosphatase: ushA.
Deoxyinosine <=> Hypoxanthine. Deoxyinosine + Orthophosphate <=> Hypoxanthine + 2-Deoxy-D-ribose 1-phosphate (R02748, EC 2.4.2.1). Catalysed by purine-nucleoside phosphorylase: deoD.
XTP => XDP. XTP + H2O <=> XDP + Orthophosphate (R12589, EC 3.6.1.73). Catalysed by inosine/xanthosine triphosphatase: yjjX (KPNIH32_03775).
ITP => IDP. ITP + H2O <=> IDP + Orthophosphate (R00719, EC 3.6.1.73). Catalysed by inosine/xanthosine triphosphatase: yjjX.
IDP <=> ITP. ATP + IDP <=> ADP + ITP (R00722, EC 2.7.4.6). Catalysed by nucleoside-diphosphate kinase: KPNIH32_20410.
dAMP <=> dADP. ATP + dAMP <=> ADP + dADP (R01547, EC 2.7.4.3). Catalysed by adenylate kinase: adk.
dAMP => Deoxyadenosine. dAMP + H2O <=> Deoxyadenosine + Orthophosphate (R02088, EC 3.1.3.5, 3.1.3.89). Catalysed by 5'-nucleotidase: KPNIH32_07975; 5'/3'-nucleotidase: surE; 5'-deoxynucleotidase: KPNIH32_19265; 5'-nucleotidase / UDP-sugar diphosphatase: ushA.
Deoxyadenosine => Deoxyinosine. Deoxyadenosine + H2O <=> Deoxyinosine + Ammonia (R02556, EC 3.5.4.4). Catalysed by adenosine deaminase: KPNIH32_14870.
Deoxyadenosine <=> Adenine. Deoxyadenosine + Orthophosphate <=> Adenine + 2-Deoxy-D-ribose 1-phosphate (R02557, EC 2.4.2.1). Catalysed by purine-nucleoside phosphorylase: deoD.

[Modules complete in this genome]
Adenine ribonucleotide biosynthesis, IMP => ADP,ATP (M00049)
Guanine ribonucleotide biosynthesis, IMP => GDP,GTP (M00050)
Pyrimidine ribonucleotide biosynthesis, UMP => UDP/UTP,CDP/CTP (M00052)
Deoxyribonucleotide biosynthesis, ADP/GDP/CDP/UDP => dATP/dGTP/dCTP/dUTP (M00053)
Pyrimidine deoxyribonucleotide biosynthesis, UDP => dTTP (M00938)
